Cardiolipin Biosynthesis CL(i-14:0/i-12:0/i-12:0/i-15:0) (SMP0061764, PW062716)

Organism: Homo sapiens
Category: Metabolite Pathway / Disease

Summary
Cardiolipin (CL) is an important component of the inner mitochondrial membrane where it constitutes about 20% of the total lipid composition. It is essential for the optimal function of numerous enzymes that are involved in mitochondrial energy metabolism. (Wikipedia) Cardiolipin biosynthesis occurs mainly in the mitochondria, but there also exists an alternative synthesis route for CDP-diacylglycerol that takes place in the endoplasmic reticulum. This second route may supplement this pathway. All membrane-localized enzymes are coloured dark green in the image. First, dihydroxyacetone phosphate (or glycerone phosphate) from glycolysis is used by the cytosolic enzyme glycerol-3-phosphate dehydrogenase [NAD(+)] to synthesize sn-glycerol 3-phosphate. Second, the mitochondrial outer membrane enzyme glycerol-3-phosphate acyltransferase esterifies an acyl-group to the sn-1 position of sn-glycerol 3-phosphate to form 1-acyl-sn-glycerol 3-phosphate (lysophosphatidic acid or LPA). Third, the enzyme 1-acyl-sn-glycerol-3-phosphate acyltransferase converts LPA into phosphatidic acid (PA or 1,2-diacyl-sn-glycerol 3-phosphate) by esterifying an acyl-group to the sn-2 position of the glycerol backbone. PA is then transferred to the inner mitochondrial membrane to continue cardiolipin synthesis. Fourth, magnesium-dependent phosphatidate cytidylyltransferase catalyzes the conversion of PA into CDP-diacylglycerol. Fifth, CDP-diacylglycerol--glycerol-3-phosphate 3-phosphatidyltransferase synthesizes phosphatidylglycerophosphate (PGP). Sixth, phosphatidylglycerophosphatase and protein-tyrosine phosphatase dephosphorylates PGP to form phosphatidylglycerol (PG). Last, cardiolipin synthase catalyzes the synthesis of cardiolipin by transferring a phosphatidyl group from a second CDP-diacylglycerol to PG. It requires a divalent metal cation cofactor. Newly synthesized cardiolipins undergo remodeling, a process carried out by the enzyme tafazzin. A mutated tafazzin gene disrupts this post-synthetic remodeling and causes Barth syndrome (BTHS), an X-linked human disease (PMID: 16973164). BTHS patients seem to lack acyl specificity and consequently, many potential cardiolipin species can exist (PMID: 16226238).

Steps
1. NADH + Dihydroxyacetone phosphate + Hydrogen Ion => NAD + Glycerol 3-phosphate; catalyst: Glycerol-3-phosphate dehydrogenase [NAD(+)], cytoplasmic (GPD1)
2. Isotetradecanoyl-CoA + Glycerol 3-phosphate => Coenzyme A + LPA(i-14:0/0:0); catalyst: Glycerol-3-phosphate acyltransferase 1, mitochondrial (GPAM)
3. LPA(i-14:0/0:0) + Isododecanoyl-CoA => Coenzyme A + PA(i-14:0/i-12:0); catalyst: 1-acyl-sn-glycerol-3-phosphate acyltransferase epsilon (AGPAT5)
4. PA(i-14:0/i-12:0) + Cytidine triphosphate => CDP-DG(i-14:0/i-12:0) + Pyrophosphate; catalyst: Phosphatidate cytidylyltransferase 2 (CDS2); EC 2.7.7.41
5. CDP-DG(i-14:0/i-12:0) + Glycerol 3-phosphate => Cytidine monophosphate + PGP(i-14:0/i-12:0); catalyst: CDP-diacylglycerol--glycerol-3-phosphate 3-phosphatidyltransferase, mitochondrial (PGS1); EC 2.7.8.5
6. Water + PGP(i-14:0/i-12:0) => PG(i-14:0/i-12:0) + Phosphate; catalyst: Phosphatidylglycerophosphatase and protein-tyrosine phosphatase 1 (PTPMT1)
7. PG(i-14:0/i-12:0) + CDP-DG(i-12:0/i-15:0) => Cytidine monophosphate + CL(i-14:0/i-12:0/i-12:0/i-15:0); catalyst: Cardiolipin synthase (CRLS1)

Linked pathways
Glycolysis via Dihydroxyacetone phosphate

Proteins
Phosphatidate cytidylyltransferase 2 (CDS2, O95674); Cardiolipin synthase (CRLS1, Q9UJA2); CDP-diacylglycerol--glycerol-3-phosphate 3-phosphatidyltransferase, mitochondrial (PGS1, Q32NB8); Glycerol-3-phosphate acyltransferase 1, mitochondrial (GPAM, Q9HCL2); Glycerol-3-phosphate dehydrogenase [NAD(+)], cytoplasmic (GPD1, P21695); Phosphatidylglycerophosphatase and protein-tyrosine phosphatase 1 (PTPMT1, Q8WUK0); 1-acyl-sn-glycerol-3-phosphate acyltransferase epsilon (AGPAT5, Q9NUQ2)

Metabolites
CDP-DG(i-12:0/i-15:0); CDP-DG(i-14:0/i-12:0); CL(i-14:0/i-12:0/i-12:0/i-15:0); Coenzyme A; Cytidine monophosphate; Cytidine triphosphate; Dihydroxyacetone phosphate; Glycerol 3-phosphate; Hydrogen Ion; Isododecanoyl-CoA; Isotetradecanoyl-CoA; LPA(i-14:0/0:0); NAD; NADH; PA(i-14:0/i-12:0); PG(i-14:0/i-12:0); PGP(i-14:0/i-12:0); Phosphate; Pyrophosphate; Water

References
PMID 16678169, PMID 21173190, PMID 22409430, PMID 18238778, PMID 16460752, PMID 24549054, PMID 7772607, PMID 14702039, PMID 17974005